Riboflavin metabolism - Neisseria meningitidis M01-240149 (serogroup B)
KEGG pathway nmm00740
Organism: Neisseria meningitidis M01-240149 (serogroup B) (Prokaryotes > Bacteria > Betaproteobacteria > Neisseria)
The steps and any description are KEGG's general ones. This genome's genes are matched to them by orthology.
Class: Metabolism > Metabolism of cofactors and vitamins

Riboflavin biosynthesis, plants and bacteria, GTP => riboflavin/FMN/FAD (module M00125, partly present):
1) GTP => 2,5-Diamino-6-(5-phospho-D-ribosylamino)pyrimidin-4(3H)-one. GTP + 4 H2O <=> Formate + 2,5-Diamino-6-(5-phospho-D-ribosylamino)pyrimidin-4(3H)-one + 2 Orthophosphate (R00425, EC 3.5.4.25). Catalysed by GTP cyclohydrolase II: NMBM01240149_0920; 3,4-dihydroxy 2-butanone 4-phosphate synthase / GTP cyclohydrolase II: NMBM01240149_0918.
2) 2,5-Diamino-6-(5-phospho-D-ribosylamino)pyrimidin-4(3H)-one => 5-Amino-6-(5'-phosphoribosylamino)uracil. 2,5-Diamino-6-(5-phospho-D-ribosylamino)pyrimidin-4(3H)-one + H2O <=> 5-Amino-6-(5'-phosphoribosylamino)uracil + Ammonia (R03459, EC 3.5.4.26). Catalysed by diaminohydroxyphosphoribosylaminopyrimidine deaminase / 5-amino-6-(5-phosphoribosylamino)uracil reductase: ribD (NMBM01240149_0372).
3) 5-Amino-6-(5'-phosphoribosylamino)uracil => 5-Amino-6-(5'-phospho-D-ribitylamino)uracil. 5-Amino-6-(5'-phospho-D-ribitylamino)uracil + NADP+ <=> 5-Amino-6-(5'-phosphoribosylamino)uracil + NADPH + H+ (R03458, EC 1.1.1.193). Catalysed by diaminohydroxyphosphoribosylaminopyrimidine deaminase / 5-amino-6-(5-phosphoribosylamino)uracil reductase: ribD.
4) 5-Amino-6-(5'-phospho-D-ribitylamino)uracil => 5-Amino-6-(1-D-ribitylamino)uracil. Reaction R07280. No gene is listed for this step.
5) New starting compound: D-Ribulose 5-phosphate => L-3,4-Dihydroxybutan-2-one 4-phosphate. D-Ribulose 5-phosphate <=> L-3,4-Dihydroxybutan-2-one 4-phosphate + Formate (R07281, EC 4.1.99.12). Catalysed by 3,4-dihydroxy 2-butanone 4-phosphate synthase / GTP cyclohydrolase II: NMBM01240149_0918.
6) 5-Amino-6-(1-D-ribitylamino)uracil + L-3,4-Dihydroxybutan-2-one 4-phosphate => 6,7-Dimethyl-8-(D-ribityl)lumazine. 5-Amino-6-(1-D-ribitylamino)uracil + L-3,4-Dihydroxybutan-2-one 4-phosphate <=> 6,7-Dimethyl-8-(D-ribityl)lumazine + 2 H2O + Orthophosphate (R04457, EC 2.5.1.78). Catalysed by 6,7-dimethyl-8-ribityllumazine synthase: ribH (NMBM01240149_1408).
7) 6,7-Dimethyl-8-(D-ribityl)lumazine => Riboflavin. 2 6,7-Dimethyl-8-(D-ribityl)lumazine <=> Riboflavin + 5-Amino-6-(1-D-ribitylamino)uracil (R00066, EC 2.5.1.9). Catalysed by riboflavin synthase: ribE (NMBM01240149_0927).
8) Riboflavin => FMN. ATP + Riboflavin <=> ADP + FMN (R00549, EC 2.7.1.26). Catalysed by riboflavin kinase / FMN adenylyltransferase: ribF (NMBM01240149_0352).
9) FMN => FAD. ATP + FMN <=> Diphosphate + FAD (R00161, EC 2.7.7.2). Catalysed by riboflavin kinase / FMN adenylyltransferase: ribF.

Further reactions:
* FMN => Reduced FMN. Reduced FMN + NAD+ <=> FMN + NADH + H+ (R05705, EC 1.5.1.36). Catalysed by flavin reductase (NADH): hpaC (NMBM01240149_0343).
* Dimethylallyl phosphate + Reduced FMN => Prenylated FMNH2. Dimethylallyl phosphate + Reduced FMN <=> Prenylated FMNH2 + Orthophosphate (R11225, EC 2.5.1.129). Catalysed by flavin prenyltransferase: NMBM01240149_0244.
* Riboflavin => Reduced riboflavin. Reduced riboflavin + NAD+ <=> Riboflavin + NADH + H+ (R09750, EC 1.5.1.36). Catalysed by flavin reductase (NADH): hpaC.
* FAD => FADH2. FADH2 + NAD+ <=> FAD + NADH + H+ (R09748, EC 1.5.1.36). Catalysed by flavin reductase (NADH): hpaC.
* Dimethylallyl diphosphate => Dimethylallyl phosphate. Dimethylallyl diphosphate + H2O <=> Dimethylallyl phosphate + Orthophosphate (R12896, EC 3.6.1.-). Catalysed by ADP-ribose diphosphatase: NMBM01240149_1052.

Compounds on the reference map, across all species:
FAD; GTP; FMN; D-Ribulose 5-phosphate; Dimethylallyl diphosphate; Riboflavin; Ribitol; Reduced riboflavin; 5-Amino-6-(5'-phosphoribosylamino)uracil; 2,5-Diamino-6-(5-phospho-D-ribosylamino)pyrimidin-4(3H)-one; FADH2; Prenol; Lumichrome; Reduced FMN; Dimethylbenzimidazole; 6,7-Dimethyl-8-(D-ribityl)lumazine; 5-Amino-6-(5'-phospho-D-ribitylamino)uracil; 5-Amino-6-(1-D-ribitylamino)uracil; 7-Hydroxy-6-methyl-8-ribityllumazine; L-3,4-Dihydroxybutan-2-one 4-phosphate; 2-Amino-5-formylamino-6-(5-phospho-D-ribosylamino)pyrimidin-4(3H)-one; 2,5-Diamino-6-(5-phospho-D-ribitylamino)pyrimidin-4(3H)-one; Dimethylallyl phosphate; Prenylated FMNH2

Related pathways:
* Pentose phosphate pathway; Pentose and glucuronate interconversions; Purine metabolism; Porphyrin metabolism; Terpenoid backbone biosynthesis
